Nucleotide interconversion in Enterobacter hormaechei YT2
Subsystem of AGORA 1.03 Enterobacter hormaechei YT2, a genome-scale metabolic model of Enterobacter hormaechei YT2. It holds 84 reactions and 49 genes.

1. 2,3-Cyclic UMP 3-nucleotidohydrolase (23PDE2)
   2,3-cyclic UMP(1-) + H2O -> 3-UMP(2-) + H+  (cytosol)
   Genes: g.25881.CDS.2823

2. 2,3-Cyclic CMP 3-nucleotidohydrolase (23PDE4)
   2,3-Cyclic CMP + H2O -> 3-cmp + H+  (cytosol)
   Genes: g.25881.CDS.2823

3. 2,3-Cyclic AMP 3-nucleotidohydrolase (23PDE7)
   2,3-Cyclic AMP + H2O -> 3-AMP(2-) + H+  (cytosol)
   Genes: g.25881.CDS.2823

4. 2,3-Cyclic GMP 3-nucleotidohydrolase (23PDE9)
   2,3-Cyclic GMP + H2O -> 3-GMP + H+  (cytosol)
   Genes: g.25881.CDS.2823

5. deoxycytidine kinase (ADAD)
   ATP + Deoxycytidine <-> ADP + dCMP + H+  (cytosol)

6. Cytidylate Kinase (dCMP) (CYTK2), EC 2.7.4.13, 2.7.4.14, 2.7.4.25
   ATP + dCMP <-> ADP + dCDP  (cytosol)
   Genes: g.25881.CDS.3430

7. adenylate kinase (dCTP) (ADK8)
   AMP + dCTP <-> ADP + dCDP  (cytosol)
   Genes: 1259823.3.peg.1882

8. Nucleoside-Diphosphate Kinase (ATP:dCDP) (NDPK7), EC 2.7.4.6
   ATP + dCDP <-> ADP + dCTP  (cytosol)
   Genes: g.25881.CDS.763

9. dCTP deaminase (DCTPD), EC 3.5.4.13
   dCTP + H2O + H+ -> dUTP + Ammonium  (cytosol)
   Genes: g.25881.CDS.1715

10. adenylate kinase (dUTP) (ADK11)
   AMP + dUTP <-> ADP + dUDP  (cytosol)
   Genes: 1259823.3.peg.1882

11. Nucleoside-Diphosphate Kinase (ATP:dUDP) (NDPK6), EC 2.7.4.6
   ATP + dUDP <-> ADP + dUTP  (cytosol)
   Genes: g.25881.CDS.763

12. ATP:dUMP Phosphotransferase (URIDK3)
   ATP + dUMP <-> ADP + dUDP  (cytosol)
   Genes: g.25881.CDS.3243 or g.25881.CDS.2131

13. Adenylate Kinase (ADK1), EC 2.7.4.3
   AMP + ATP <-> 2 ADP  (cytosol)
   Genes: 1259823.3.peg.1882

14. Adentylate Kinase (GTP) (ADK3), EC 2.7.4.10, 2.7.4.4
   AMP + GTP <-> ADP + GDP  (cytosol)
   Genes: 1259823.3.peg.1882

15. Adenylate Cyclase (ADNCYC), EC 4.6.1.1
   ATP -> 3,5-cyclic AMP(1-) + Diphosphate  (cytosol)
   Genes: ((g.25881.CDS.834)) or ((g.25881.CDS.834))

16. 3, 5-Cyclic-Nucleotide Phosphodiesterase (PDE1), EC 3.1.4.17, 3.1.4.53
   3,5-cyclic AMP(1-) + H2O -> AMP + H+  (cytosol)
   Genes: g.25881.CDS.883

17. ADPribose Diphosphatase (ADPRDP), EC 3.6.1.13
   ADPribose + H2O -> AMP + 2 H+ + alpha-D-Ribose 5-phosphate  (cytosol)
   Genes: g.25881.CDS.389

18. Adenylyl-Selenate Kinase (ADSELK), EC 2.7.1.25
   Adenylylselenate + ATP -> 3-Phosphoadenylylselenate + ADP + H+  (cytosol)
   Genes: 1259823.3.peg.307

19. AMP nucleosidase (AMPN), EC 3.2.2.4
   AMP + H2O -> Adenine + alpha-D-Ribose 5-phosphate  (cytosol)
   Genes: g.25881.CDS.1589

20. Purine-Nucleoside Phosphorylase (Adenosine) (PUNP1), EC 2.4.2.1
   Adenosine + phosphate <-> Adenine + alpha-D-Ribose 1-phosphate  (cytosol)
   Genes: g.25881.CDS.2166

21. Purine-Nucleoside Phosphorylase (Xanthosine) (PUNP7), EC 2.4.2.-, 2.4.2.1
   phosphate + xanthosine <-> alpha-D-Ribose 1-phosphate + Xanthine  (cytosol)
   Genes: g.25881.CDS.2166

22. Ap4A hydrolase (AP4AH), EC 3.6.1.41
   P(1),P(4)-bis(5-adenosyl) tetraphosphate(4-) + H2O -> 2 ADP + 2 H+  (cytosol)
   Genes: g.25881.CDS.2139

23. 3, 5-Bisphosphate Nucleotidase (BPNT), EC 3.1.3.7, 3.1.3.97
   H2O + adenosine 3,5-bismonophosphate(4-) -> AMP + phosphate  (cytosol)
   Genes: g.25881.CDS.2454

24. ATPcytidine 5-Phosphotransferase (CYTDK1), EC 2.7.1.213, 2.7.1.48
   ATP + Cytidine -> ADP + CMP + H+  (cytosol)
   Genes: ((g.25881.CDS.1754)) or ((g.25881.CDS.2109))

25. cytidine kinase (GTP) (CYTDK2), EC 2.7.1.213, 2.7.1.48
   Cytidine + GTP -> CMP + GDP + H+  (cytosol)
   Genes: ((g.25881.CDS.1754)) or ((g.25881.CDS.2109))

26. Cytidylate Kinase (CMP) (CYTK1), EC 2.7.4.14, 2.7.4.25
   ATP + CMP <-> ADP + CDP  (cytosol)
   Genes: g.25881.CDS.3430

27. adenylate kinase (CTP) (ADK5)
   AMP + CTP <-> ADP + CDP  (cytosol)
   Genes: 1259823.3.peg.1882

28. Nucleoside-Diphosphate Kinase (ATP:CDP) (NDPK3), EC 2.7.4.6
   ATP + CDP <-> ADP + CTP  (cytosol)
   Genes: g.25881.CDS.763

29. dCTP deaminase (DCTPD2), EC 3.5.4.13
   CTP + H2O + H+ -> Ammonium + UTP  (cytosol)
   Genes: g.25881.CDS.1715

30. CTP Synthase (NH3) (CTPS1), EC 6.3.4.2
   ATP + Ammonium + UTP -> ADP + CTP + 2 H+ + phosphate  (cytosol)
   Genes: ((g.25881.CDS.385 or g.25881.CDS.3250)) or ((g.25881.CDS.3189))

31. ribonucleoside-triphosphate reductase (CTP) (RNTR3), EC 1.17.4.2
   CTP + Reduced thioredoxin -> dCTP + H2O + Oxidized thioredoxin  (cytosol)
   Genes: g.25881.CDS.2479

32. UTPcytidine 5-phosphotransferase (CYTDK4)
   Cytidine + UTP -> CMP + H+ + UDP  (cytosol)
   Genes: ((g.25881.CDS.1754)) or ((g.25881.CDS.2109))

33. Nucleoside-Diphosphate Kinase (ATP:UDP) (NDPK2), EC 2.7.4.6
   ATP + UDP <-> ADP + UTP  (cytosol)
   Genes: 1259823.3.peg.616

34. ribonucleoside-triphosphate reductase (UTP) (RNTR4), EC 1.17.4.2
   Reduced thioredoxin + UTP -> dUTP + H2O + Oxidized thioredoxin  (cytosol)
   Genes: g.25881.CDS.2479

35. Uridine triphosphate:AMP phosphotransferase (UTPATPT)
   AMP + UTP <-> ADP + UDP  (cytosol)
   Genes: 1259823.3.peg.1882

36. Ribonucleoside-Diphosphate Reductase (CDP) (RNDR3), EC 1.17.4.1
   CDP + Reduced thioredoxin -> dCDP + H2O + Oxidized thioredoxin  (cytosol)
   Genes: ((g.25881.CDS.737)) or ((g.25881.CDS.625) and (g.25881.CDS.506) and (g.25881.CDS.517)) or ((g.25881.CDS.866))

37. Deoxyuridine Kinase (ATP:Deoxyuridine) (DURIK1), EC 2.7.1.145, 2.7.1.21
   ATP + Deoxyuridine -> ADP + dUMP + H+  (cytosol)
   Genes: g.25881.CDS.1880

38. Thymidylate Synthase (TMDS), EC 2.1.1.45
   dUMP + 5,10-Methylenetetrahydrofolate -> 7,8-Dihydrofolate + dTMP  (cytosol)
   Genes: g.25881.CDS.333

39. DTMP Kinase (DTMPK), EC 2.7.4.12, 2.7.4.13, 2.7.4.9
   ATP + dTMP -> ADP + dTDP  (cytosol)
   Genes: g.25881.CDS.3023

40. adenylate kinase (dTTP) (ADK10)
   AMP + dTTP <-> ADP + dTDP  (cytosol)
   Genes: 1259823.3.peg.1882

41. Nucleoside-Diphosphate Kinase (ATP:dTDP) (NDPK4), EC 2.7.4.6
   ATP + dTDP <-> ADP + dTTP  (cytosol)
   Genes: g.25881.CDS.763

42. Deoxyuridine Phosphorylase (DURIPP), EC 2.4.2.1, 2.4.2.2, 2.4.2.3
   Deoxyuridine + phosphate <-> 2-Deoxy-D-ribose 1-phosphate + uracil  (cytosol)
   Genes: g.25881.CDS.2166

43. guanosine-5-triphosphate,3-diphosphate diphosphatase (GTPDPDP), EC 3.6.1.11, 3.6.1.40
   Guanosine 3-diphosphate 5-triphosphate + H2O -> H+ + phosphate + Guanosine 3,5-bis(diphosphate)  (cytosol)
   Genes: g.25881.CDS.3618

44. guanosine-3,5-bis(diphosphate) 3-diphosphatase (PPGPPDP), EC 3.1.7.2
   H2O + Guanosine 3,5-bis(diphosphate) -> GDP + Diphosphate  (cytosol)
   Genes: g.25881.CDS.3538

45. Inosine hydrolase (INSH), EC 3.2.2.1, 3.2.2.2, 3.2.2.8
   H2O + Inosine -> Hypoxanthine + D-ribose  (cytosol)
   Genes: g.25881.CDS.1506

46. Nucleoside-Diphosphate Kinase (ATP:GDP) (NDPK1), EC 2.7.4.6
   ATP + GDP <-> ADP + GTP  (cytosol)
   Genes: g.25881.CDS.763

47. 5-Nucleotidase (dAMP) (NTD6), EC 3.1.3.5, 3.1.3.89
   dAMP(2-) + H2O -> 2-deoxyadenosine + phosphate  (cytosol)
   Genes: g.25881.CDS.1276 or g.25881.CDS.1273 or g.25881.CDS.1508

48. Deoxyadenosine Deaminase (DADA), EC 3.5.4.4
   2-deoxyadenosine + H2O + H+ -> Deoxyinosine + Ammonium  (cytosol)
   Genes: g.25881.CDS.2370

49. 5-Nucleotidase (AMP) (NTD7), EC 3.1.3.5
   AMP + H2O -> Adenosine + phosphate  (cytosol)
   Genes: g.25881.CDS.1508 or g.25881.CDS.1276 or g.25881.CDS.1273

50. Adenosine Kinase (ADNK1), EC 2.7.1.20, 2.7.1.74
   Adenosine + ATP -> ADP + AMP + H+  (cytosol)
   Genes: g.25881.CDS.2778

51. 3, 5-Cyclic-Nucleotide Phosphodiesterase (PDE4), EC 3.1.4.17, 3.1.4.35
   3,5-cyclic GMP(1-) + H2O -> GMP + H+  (cytosol)
   Genes: g.25881.CDS.883

52. Guanylate Kinase (GMP:ATP) (GK1), EC 2.7.4.8
   ATP + GMP <-> ADP + GDP  (cytosol)
   Genes: ((g.25881.CDS.3243 or g.25881.CDS.2131)) or ((g.25881.CDS.3243 or g.25881.CDS.2131))

53. guanylate kinase (GMPdATP) (GK2), EC 2.7.4.8
   dATP + GMP <-> dADP + GDP  (cytosol)
   Genes: g.25881.CDS.2131 or g.25881.CDS.3243

54. adenylate kinase (dATP) (ADK7)
   AMP + dATP <-> ADP + dADP  (cytosol)
   Genes: 1259823.3.peg.1882

55. Nucleoside-Diphosphate Kinase (ATP:dADP) (NDPK8), EC 2.7.4.6
   ATP + dADP <-> ADP + dATP  (cytosol)
   Genes: g.25881.CDS.763

56. ATP:AMP Phosphotransferase Ec:2.7.4.11 (r0345)
   ATP + dAMP(2-) <-> ADP + dADP  (cytosol)
   Genes: g.25881.CDS.1614

57. GMP Reductase (GMPR), EC 1.7.1.7
   GMP + 2 H+ + NADPH -> IMP + NADP+ + Ammonium  (cytosol)
   Genes: g.25881.CDS.2813

58. Adenylosuccinate Synthase (ADSS), EC 6.3.4.4
   L-aspartate(1-) + GTP + IMP -> N6-(1,2-Dicarboxyethyl)-AMP + GDP + 2 H+ + phosphate  (cytosol)
   Genes: 1259823.3.peg.2503

59. IMP Dehydrogenase (IMPD), EC 1.1.1.205
   H2O + IMP + NAD+ -> H+ + NADH + Xanthosine 5-phosphate  (cytosol)
   Genes: 1259823.3.peg.630

60. GMP Synthase (GMPS2), EC 6.3.5.2
   ATP + L-glutamine + H2O + Xanthosine 5-phosphate -> AMP + L-glutamate(1-) + GMP + 2 H+ + Diphosphate  (cytosol)
   Genes: 1259823.3.peg.631

61. 5-Nucleotidase (GMP) (NTD9), EC 3.1.3.5
   GMP + H2O -> Guanosine + phosphate  (cytosol)
   Genes: g.25881.CDS.1508 or g.25881.CDS.1273 or g.25881.CDS.1276

62. Guanosine ribohydrolase (GNNUC), EC 3.2.2.1, 3.2.2.8
   Guanosine + H2O -> Guanine + D-ribose  (cytosol)
   Genes: g.25881.CDS.1506

63. guanosine kinase (GSNK), EC 2.7.1.73
   ATP + Guanosine -> ADP + GMP + H+  (cytosol)
   Genes: g.25881.CDS.1289

64. Guanosine Aminohydrolase (r1384), EC 3.5.4.15
   Guanosine + H2O + H+ <-> Ammonium + xanthosine  (cytosol)
   Genes: g.25881.CDS.1476

65. Xanthosine hydrolase (XTSNH), EC 3.2.2.1
   H2O + xanthosine -> D-ribose + Xanthine  (cytosol)
   Genes: g.25881.CDS.1506

66. 5-Nucleotidase (XMP) (NTD10), EC 3.1.3.5
   H2O + Xanthosine 5-phosphate -> phosphate + xanthosine  (cytosol)
   Genes: g.25881.CDS.1508 or g.25881.CDS.1273 or g.25881.CDS.1276

67. Ribonucleoside-Diphosphate Reductase (ADP) (RNDR1), EC 1.17.4.1
   ADP + Reduced thioredoxin -> dADP + H2O + Oxidized thioredoxin  (cytosol)
   Genes: ((g.25881.CDS.737)) or ((g.25881.CDS.517) and (g.25881.CDS.506) and (g.25881.CDS.625)) or ((g.25881.CDS.866))

68. Ribonucleoside-Diphosphate Reductase (GDP) (RNDR2), EC 1.17.4.1
   GDP + Reduced thioredoxin -> dGDP + H2O + Oxidized thioredoxin  (cytosol)
   Genes: ((g.25881.CDS.737)) or ((g.25881.CDS.625) and (g.25881.CDS.517) and (g.25881.CDS.506)) or ((g.25881.CDS.866))

69. adenylate kinase (dGTP) (ADK9)
   AMP + dGTP <-> ADP + dGDP  (cytosol)
   Genes: 1259823.3.peg.1882

70. Deoxyguanylate Kinase (dGMP:ATP) (DGK1), EC 2.7.4.12, 2.7.4.13, 2.7.4.8
   ATP + dGMP <-> ADP + dGDP  (cytosol)
   Genes: ((g.25881.CDS.2131 or g.25881.CDS.3243)) or ((g.25881.CDS.2131 or g.25881.CDS.3243))

71. Nucleoside-Diphosphate Kinase (ATP:dGDP) (NDPK5), EC 2.7.4.6
   ATP + dGDP <-> ADP + dGTP  (cytosol)
   Genes: g.25881.CDS.763

72. Nucleoside triphosphate tripolyhydrolase (NTPTP1), EC 3.1.5.1
   dGTP + H2O -> Deoxyguanosine + triphosphate(5-)  (cytosol)
   Genes: g.25881.CDS.2202

73. ATP:Deoxyguanosine 5-Phosphotransferase (r0456)
   ATP + Deoxyguanosine -> ADP + dGMP + H+  (cytosol)

74. 5-Nucleotidase (dGMP) (NTD8), EC 3.1.3.5, 3.1.3.89
   dGMP + H2O -> Deoxyguanosine + phosphate  (cytosol)
   Genes: g.25881.CDS.1276 or g.25881.CDS.1273 or g.25881.CDS.1508

75. adenylate kinase (Inorganic triphosphate) (ADK2), EC 2.7.4.3
   AMP + triphosphate(5-) <-> ADP + Diphosphate  (cytosol)
   Genes: g.25881.CDS.1614

76. Ribonucleoside-Diphosphate Reductase (UDP) (RNDR4), EC 1.17.4.1
   Reduced thioredoxin + UDP -> dUDP + H2O + Oxidized thioredoxin  (cytosol)
   Genes: ((g.25881.CDS.737)) or ((g.25881.CDS.625) and (g.25881.CDS.506) and (g.25881.CDS.517)) or ((g.25881.CDS.866))

77. ribonucleoside-triphosphate reductase (ATP) (RNTR1), EC 1.17.4.2
   ATP + Reduced thioredoxin -> dATP + H2O + Oxidized thioredoxin  (cytosol)
   Genes: g.25881.CDS.2479

78. ribonucleoside-triphosphate reductase (GTP) (RNTR2), EC 1.17.4.2
   GTP + Reduced thioredoxin -> dGTP + H2O + Oxidized thioredoxin  (cytosol)
   Genes: g.25881.CDS.2479

79. Sulfate Adenylyltransferase (SADT), EC 2.7.7.4
   ATP + H+ + sulfate -> 5-adenylyl sulfate(2-) + Diphosphate  (cytosol)
   Genes: ((g.25881.CDS.557)) or ((g.25881.CDS.652))

80. Adenylyl-Sulfate Kinase (ADSK), EC 2.7.1.25
   5-adenylyl sulfate(2-) + ATP -> ADP + H+ + Phosphoadenosine phosphosulfate  (cytosol)
   Genes: 1259823.3.peg.307

81. Thymidine Kinase (ATP:Thymidine) (TMDK1), EC 2.7.1.145, 2.7.1.21
   ATP + Thymidine -> ADP + dTMP + H+  (cytosol)
   Genes: g.25881.CDS.1880

82. UMP Kinase (UMPK), EC 2.7.4.14, 2.7.4.22, 2.7.4.4
   ATP + UMP <-> ADP + UDP  (cytosol)
   Genes: 1259823.3.peg.2107

83. ITPcytidine 5-phosphotransferase (CYTDK3)
   Cytidine + ITP(3-) -> CMP + H+ + IDP(3-)  (cytosol)
   Genes: ((g.25881.CDS.3430)) or ((g.25881.CDS.2109))

84. Nucleoside-Diphosphate Kinase (ATP:IDP) (NDPK9), EC 2.7.4.6
   ATP + IDP(3-) <-> ADP + ITP(3-)  (cytosol)
   Genes: g.25881.CDS.763

Genes: g.25881.CDS.2823, 1259823.3.peg.1882, g.25881.CDS.1614, g.25881.CDS.834, g.25881.CDS.2778, g.25881.CDS.389, 1259823.3.peg.307, 1259823.3.peg.2503, g.25881.CDS.1589, g.25881.CDS.2139, g.25881.CDS.2454, g.25881.CDS.385, g.25881.CDS.3250, g.25881.CDS.3189, g.25881.CDS.1754, g.25881.CDS.2109, g.25881.CDS.3430, g.25881.CDS.2370, g.25881.CDS.1715, g.25881.CDS.2131, g.25881.CDS.3243, g.25881.CDS.3023, g.25881.CDS.1880, g.25881.CDS.2166, g.25881.CDS.2813, 1259823.3.peg.631, g.25881.CDS.1506, g.25881.CDS.1289, g.25881.CDS.3618, 1259823.3.peg.630, g.25881.CDS.763, 1259823.3.peg.616, g.25881.CDS.1508, g.25881.CDS.1273, g.25881.CDS.1276, g.25881.CDS.2202, g.25881.CDS.883, g.25881.CDS.3538, g.25881.CDS.737, g.25881.CDS.517, g.25881.CDS.506, g.25881.CDS.625, g.25881.CDS.866, g.25881.CDS.2479, g.25881.CDS.557, g.25881.CDS.652, g.25881.CDS.333, 1259823.3.peg.2107, g.25881.CDS.1476